1380767.3 (emmamglass/PATHGENN): Citrate cycle (TCA cycle)
Organism: Campylobacter jejuni subsp. jejuni 00-2426
10 reactions and 18 genes.
The model file names no subsystems; reactions are grouped by the subsystem or pathway that their identifiers have in BiGG, VMH, KEGG or MetaCyc, so a group may be only a fragment of its pathway.
Gene identifiers with a prefix, such as cje:Cj0439, appear to be sequence matches in KEGG and can belong to other species.

reaction | equation | compartment | EC | gene rule | PMID
Complex_II | Succinate + Q <-> Fumarate + QH2 | cytosol | 1.3.5.1 | cje:Cj0439 or cje:Cj0438 or cje:Cj0437 or cje:Cj0410 or cje:Cj0408 or cje:Cj0409 or cln:UPTC3659_0419 | -
Fumarate Hydratase | L-Malate <-> H2O + Fumarate | cytosol | 4.2.1.2 | cje:Cj1364c or ccv:CCV52592_0433 | -
Pyruvic Carboxylase | ATP + Pyruvate + H2CO3 -> Oxaloacetate + ADP + Phosphate + H+ | cytosol | 6.4.1.1 | cje:Cj1037c or cje:Cj0933c | -
Malate Dehydrogenase (Nad) | NAD + L-Malate <-> NADH + Oxaloacetate + H+ | cytosol | 1.1.1.299, 1.1.1.37 | cje:Cj0532 | -
Citrate Synthase | H2O + Acetyl-CoA + Oxaloacetate -> Citrate + CoA + H+ | cytosol | 2.3.3.1, 2.3.3.16, 2.3.3.3 | sat:SYN_02536 or cji:CJSA_1592 | -
Aconitate Hydratase | Citrate <-> H2O + cis-Aconitate | cytosol | 4.2.1.3, 4.2.1.4 | cje:Cj0835c | -
Aconitate Hydratase, Cytoplasmic, Putative / Citrate Hydro-Lyase/Aconitase, Putative | cis-Aconitate + H2O <-> Isocitrate | cytosol | 4.2.1.3 | cje:Cj0835c | -
Isocitrate:Nadp+ Oxidoreductase | Isocitrate + NADP <-> NADPH + H+ + Oxalosuccinate | cytosol | 1.1.1.42 | cje:Cj0531 | -
IDH (ambiguous) | Oxalosuccinate + H+ -> CO2 + 2-Oxoglutarate | cytosol | 1.1.1.42, 4.1.1.- | cje:Cj0531 | -
Succinate Thiokinase | ATP + CoA + Succinate <-> ADP + Phosphate + Succinyl-CoA | cytosol | 6.2.1.5 | cjj:CJJ81176_0559 or cje:Cj0533 | -

Genes: cje:Cj0439, cje:Cj0438, cje:Cj0437, cje:Cj0410, cje:Cj0408, cje:Cj0409, cln:UPTC3659_0419, cje:Cj0531, cje:Cj1037c, cje:Cj0933c, cjj:CJJ81176_0559, cje:Cj0533, cje:Cj1364c, ccv:CCV52592_0433, cje:Cj0532, sat:SYN_02536, cji:CJSA_1592, cje:Cj0835c